One subsystem of AGORA2 Klebsiella pneumoniae PR04, a genome-scale metabolic model of Klebsiella pneumoniae PR04, version 2.01: 16 reactions and 43 genes.
Reactions are grouped by the subsystem they have in other AGORA2 strains.

1. 2-Hydroxy-3-oxoadipate glyoxylate-lyase (carboxylating)
   2-Hydroxy-3-oxoadipate + CO2 ⇌ 2-Oxoglutarate + glyoxylate + H+  (cytoplasm)
   Genes: WP_023317105.1 or G421_RS07455

2. Glyoxylate Oxidase
   glyoxylate + H2O + NAD+ → 2 H+ + NADH + oxalate(2-)  (cytoplasm)
   Genes: WP_038807963.1 or G421_RS12840 or WP_032411418.1 or G421_RS13385 or WP_038807984.1 or WP_004174747.1 or G421_RS20595 or WP_038808289.1 or WP_038807763.1 or WP_002915818.1

3. Glyoxylate synthase, reversible, EC 2.3.3.9
   CoA + H+ + L-malate ⇌ Acetyl-CoA + glyoxylate + H2O  (cytoplasm)
   Genes: 1279040.3.1625_44.peg

4. N,N-Dimethylformamide amidohydrolase
   DMF|N,N-Dimethylmethanamide|N,N-Dimethylformamide + H2O ⇌ Dimethylamine + Formate  (cytoplasm)
   Genes: G421_RS02500

5. Formate Dehydrogenase, EC 1.2.1.2
   Formate + NAD+ → CO2 + NADH  (cytoplasm)
   Genes: G421_RS22775 or G421_RS22760 or G421_RS22765 or G421_RS22770 or G421_RS22995 or G421_RS17665 or G421_RS17670 or G421_RS17655 or G421_RS17660

6. formamidase, EC 3.5.1.49
   Formamide + H2O → Formate + Ammonium  (cytoplasm)

7. Glycolaldehyde Dehydrogenase, EC 1.2.1.21
   glycolaldehyde + H2O + NAD+ → glycolate + 2 H+ + NADH  (cytoplasm)
   Genes: G421_RS18670

8. Glycoaldehyde:CO2 ligase, EC 4.1.1.40
   CO2 + glycolaldehyde → H+ + 3-hydroxypyruvate  (cytoplasm)
   Genes: G421_RS26085 or WP_004143067.1 or G421_RS17920 or WP_038807991.1 or G421_RS12410 or G421_RS13630 or WP_004181631.1

9. lacaldehyde reductase (S-propane-1,2-diol forming), EC 1.1.1.77
   H+ + (S)-lactaldehyde + NADH ⇌ (S)-propane-1,2-diol + NAD+  (cytoplasm)
   Genes: WP_025368577.1 or G421_RS04850 or WP_004149581.1 or WP_004149581.1 or G421_RS04850 or WP_025368577.1

10. Phosphoglycolate Phosphatase, EC 3.1.3.18
   2-phosphonatoglycolate(3-) + H2O → glycolate + phosphate  (cytoplasm)
   Genes: WP_004188345.1 or G421_RS21985

11. (R,R)-tartrate carboxy-lyase (D-glycerate-forming), EC 4.1.1.73
   H+ + L-tartrate ⇌ CO2 + D-glycerate  (cytoplasm)
   Genes: G421_RS00090 and G421_RS00090

12. Glycerate Kinase, EC 2.7.1.165, 2.7.1.31
   ATP + D-glycerate → D-Glycerate 2-phosphate + ADP + H+  (cytoplasm)
   Genes: WP_004212773.1 or G421_RS14455 or G421_RS15840

13. tartronate semialdehyde reductase, NADP, EC 1.1.1.60
   2-Hydroxy-3-oxopropanoate + H+ + NADPH ⇌ D-glycerate + NADP+  (cytoplasm)
   Genes: WP_002917952.1 or G421_RS03030 or G421_RS03030 or WP_002917952.1

14. tartrate dehydrogenase, EC 1.1.1.93
   NAD+ + L-tartrate ⇌ H+ + NADH + Oxaloglycolate  (cytoplasm)
   Genes: (G421_RS00090 and G421_RS00090) or WP_038807366.1 or G421_RS00090

15. meso-Tartaric acid:NAD+ oxidoreductase, EC 1.1.1.93
   NAD+ + meso-Tartrate ⇌ H+ + NADH + Oxaloglycolate  (cytoplasm)
   Genes: (G421_RS00090 and G421_RS00090) or G421_RS00090 or WP_038807366.1

16. tartronate semialdehyde reductase irreversible
   2-Hydroxy-3-oxopropanoate + H+ + NADH → D-glycerate + NAD+  (cytoplasm)
   Genes: WP_002917952.1 or G421_RS03030 or G421_RS03030 or WP_002917952.1

Subsystem: Glyoxylate and dicarboxylate metabolism